cerevisiaeMod3accoa (notblank/Sacaromises-B-and-C): Starch and sucrose metabolism
Organism: Saccharomyces cerevisiae S288C
3 reactions and 10 genes.
The model file names no subsystems; reactions are grouped by the subsystem or pathway that their identifiers have in BiGG, VMH, KEGG or MetaCyc, so a group may be only a fragment of its pathway.

- 1 3 beta D Glucan + H2O -> D-Glucose in the cytosol. Endo 1 3 beta glucan glucohydrase, encoded by BGL2 [YGR282C].
- 1 3 beta D Glucan + H2O -> D-Glucose in the extracellular space. Exo 1 3 beta glucan glucohydrase, encoded by SPR1 [YOR190W] or EXG2 [YDR261C] or EXG1 [YLR300W].
- H2O + Maltose -> 2 D-Glucose in the cytosol. Alpha glucosidase (EC 3.2.1.20), encoded by MAL32 [YBR299W] or MAL12 [YGR292W] or IMA4 [YJL221C] or IMA1 [YGR287C] or IMA3 [YIL172C] or IMA5 [YJL216C].